Organism: Escherichia sp. 4_1_40B
Category: Metabolite Pathway / Metabolic
Propagated by homology from SMP0000983

Summary:
The glyoxylate cycle starts with the interaction of Acetyl-Coa with a water molecule and Oxalacetic acid interact through a Citrate synthase resulting in a release of a coenzyme a and citric acid. The citric acid gets dehydrated through a citrate hydro-lyase resulting in the release of a water molecule and cis-Aconitic acid. The cis-Aconitic acid is then hydrated in an reversible reaction through an aconitate hydratase resulting in an Isocitric acid. The isocitric acid then interacts in a reversible reaction through isocitrate lyase resulting in the release of a succinic acid and a glyoxylic acid. The glyoxylic acid then reacts in a reversible reaction with an acetyl-coa, and a water molecule in a reversible reaction, resulting in a release of a coenzyme A, a hydrogen ion and an L-malic acid. The L-malic acid interacts in a reversible reaction through a NAD driven malate dehydrogenase resulting in the release of NADH, a hydrogen ion and an Oxalacetic acid.

Pathway: Secondary Metabolites: Glyoxylate Cycle (SMP0459762)